Folate metabolism in Enterococcus faecalis X98
Subsystem of AGORA2 Enterococcus faecalis X98, a genome-scale metabolic model of Enterococcus faecalis X98, version 2.01. It holds 27 reactions and 30 genes.

1. 4-amino-4-deoxychorismate synthase (ADCS), EC 2.6.1.85
   chorismate + L-glutamine => 4-amino-4-deoxychorismate + L-glutamate  (cytosol)
   MetaNetX MNXR30623

2. 4-aminobenzoate synthase (ADCL), EC 4.1.3.38
   4-amino-4-deoxychorismate => 4-Aminobenzoate + H+ + Pyruvate  (cytosol)
   Genes: WP_002381167.1
   MetaNetX MNXR467

3. dihydropteroate synthase (DHPS), EC 2.5.1.15
   2-Amino-4-hydroxy-6-hydroxymethyl-7,8-dihydropteridine + 4-Aminobenzoate => Dihydropteroate + H2O  (cytosol)
   Genes: (WP_002385125.1 or EFOG_RS04245) or WP_002357580.1
   MetaNetX MNXR1587

4. dihydrofolate synthase (DHFS), EC 6.3.2.12
   ATP + Dihydropteroate + L-glutamate => ADP + 7,8-Dihydrofolate + H+ + phosphate  (cytosol)
   Genes: 565641.4.280_11_19.peg
   MetaNetX MNXR32670

5. dihydrofolate reductase (DHFOR2), EC 1.5.1.3
   7,8-Dihydrofolate + NADP+ <=> Folate + NADPH  (cytosol)
   Genes: WP_002355209.1 or EFOG_RS15885 or WP_002357568.1
   MetaNetX MNXR2269

6. Dihydrofolate Reductase (DHFR), EC 1.5.1.3
   7,8-Dihydrofolate + H+ + NADPH <=> NADP+ + 5,6,7,8-Tetrahydrofolate  (cytosol)
   Genes: 565641.4.1835_12.peg or 565641.4.549_12.peg
   Rhea 15012; KEGG R00939; MetaNetX MNXR97401

7. 5-Formyltetrahydrofolate:L-glutamate N-formiminotransferase (5MTHFGLUNFT)
   5-formyltetrahydrofolate(2-) + L-glutamate <=> H+ + N-Formyl-L-glutamate + 5,6,7,8-Tetrahydrofolate  (cytosol)
   Genes: WP_002381083.1 or EFOG_RS04835

8. TetrahydrofolateL-glutamate gamma-ligase (ADP-forming) (FPGS_tm), EC 6.3.2.17
   ATP + L-glutamate + 5,6,7,8-Tetrahydrofolate => ADP + H+ + phosphate + Tetrahydrofolyl-[Glu](2)  (cytosol)
   Genes: 565641.4.280_11_19.peg
   MetaNetX MNXR82872

9. Formate-Tetrahydrofolate Ligase (FTHFL), EC 6.3.2.17
   ATP + Formate + 5,6,7,8-Tetrahydrofolate => 10-Formyltetrahydrofolate + ADP + phosphate  (cytosol)
   Genes: WP_002369307.1 or EFOG_RS15150
   MetaNetX MNXR2319

10. Folylpolyglutamate Synthetase (10Fthf) (FPGS7), EC 6.3.2.17
   10-Formyltetrahydrofolate + ATP + 4 L-glutamate => 10-formyltetrahydrofolate-[Glu](5) + ADP + 3 H2O + H+ + phosphate  (cytosol)
   Genes: EFOG_RS05540 and EFOG_RS05540
   MetaNetX MNXR81305

11. Methenyltetrahydrofolate Cyclohydrolase (MTHFC), EC 3.5.4.9
   H2O + 5,10-Methenyltetrahydrofolate <=> 10-Formyltetrahydrofolate + H+  (cytosol)
   Genes: (WP_002369307.1 or EFOG_RS15150) or (EFOG_RS08850 and EFOG_RS08850)
   Rhea 23703; KEGG R01655; MetaNetX MNXR101748

12. Glutamate formiminotransferase (EC 2.1.2.5) @ Glutamate formyltransferase (GLUFORT)
   5-Formiminotetrahydrofolate + L-glutamate <=> N-Formimidoyl-L-glutamate + H+ + 5,6,7,8-Tetrahydrofolate  (cytosol)
   Genes: WP_002381083.1 or EFOG_RS04835
   MetaNetX MNXR32839

13. Glycine Cleavage System (GLYCL), EC 2.1.2.10
   Glycine + NAD+ + 5,6,7,8-Tetrahydrofolate => CO2 + 5,10-Methylenetetrahydrofolate + NADH + Ammonium  (cytosol)
   Genes: WP_002381817.1 or EFOG_RS14635
   MetaNetX MNXR83036

14. methylenetetrahydrofolate reductase NADPH2 (METFR), EC 1.5.1.20
   5-Methyltetrahydrofolate + NADP+ <=> 2 H+ + 5,10-Methylenetetrahydrofolate + NADPH  (cytosol)
   MetaNetX MNXR3645

15. Methylenetetrahydrofolate Dehydrogenase (NADP) (MTHFD), EC 1.5.1.5
   5,10-Methylenetetrahydrofolate + NADP+ <=> 5,10-Methenyltetrahydrofolate + NADPH  (cytosol)
   Genes: EFOG_RS08850 and EFOG_RS08850
   Rhea 22815; KEGG R01220; MetaNetX MNXR101749

16. aminomethyltransferase (FOMETR)
   5-formyltetrahydrofolate(2-) + H+ <=> H2O + 5,10-Methenyltetrahydrofolate  (cytosol)
   Genes: EFOG_RS14635 or WP_002381817.1
   MetaNetX MNXR2272

17. rxn03005 (THFHL)
   N2-Formyl-N1-(5-phospho-D-ribosyl)glycinamide + 2 H+ + 5,6,7,8-Tetrahydrofolate <=> N1-(5-Phospho-D-ribosyl)glycinamide + H2O + 5,10-Methenyltetrahydrofolate  (cytosol)
   Genes: WP_002381817.1 or EFOG_RS14635

18. dihydropteroate synthase (FOLD3), EC 2.5.1.15
   2-Amino-4-hydroxy-6-hydroxymethyl-7,8-dihydropteridine diphosphate + 4-Aminobenzoate => Dihydropteroate + Diphosphate  (cytosol)
   Genes: 565641.4.21.peg
   MetaNetX MNXR69004

19. alkaline phosphatase (Dihydroneopterin) (AKP1), EC 3.1.3.1
   7,8-dihydroneopterin 3-triphosphate(4-) + 3 H2O => Dihydroneopterin + 2 H+ + 3 phosphate  (cytosol)
   Genes: EFOG_RS05420 or WP_002357548.1 or WP_002381784.1 or WP_002361096.1 or WP_002381952.1
   MetaNetX MNXR603

20. dihydroneopterin aldolase (DHNPA), EC 4.1.2.25
   Dihydroneopterin => 2-Amino-4-hydroxy-6-hydroxymethyl-7,8-dihydropteridine + glycolaldehyde  (cytosol)
   Genes: 565641.4.17_7.peg
   MetaNetX MNXR1567

21. 2-amino-4-hydroxy-6-hydroxymethyldihydropteridine diphosphokinase (HPPK), EC 2.7.6.3
   2-Amino-4-hydroxy-6-hydroxymethyl-7,8-dihydropteridine + ATP => 2-Amino-4-hydroxy-6-hydroxymethyl-7,8-dihydropteridine diphosphate + AMP + H+  (cytosol)
   Genes: 565641.4.18.peg
   MetaNetX MNXR55638

22. Meso-diaminopimelate D-dehydrogenase (DAPMDH), EC 1.4.1.16
   meso-2,6-Diaminoheptanedioate + H2O + NADP+ <=> H+ + L-2-Amino-6-oxopimelate + NADPH + Ammonium  (cytosol)
   Genes: 565641.4.1922.peg
   MetaNetX MNXR93769

23. 5-Formethyltetrahydrofolate Cyclo-Ligase (FTHFCL), EC 6.3.3.2
   5-formyltetrahydrofolate(2-) + ATP => ADP + 5,10-Methenyltetrahydrofolate + phosphate  (cytosol)
   Genes: WP_002398682.1 or EFOG_RS10765
   Rhea 10491; KEGG R02301; MetaNetX MNXR99668

24. GTP 7, 8-8, 9-Dihydrolase (r0120), EC 3.5.4.16
   GTP + H2O => Formamidopyrimidine nucleoside triphosphate  (cytosol)
   Genes: EFOG_RS04235
   MetaNetX MNXR2834

25. Formamidopyrimidine Nucleoside Triphosphate 7, 8-8, 9-Dihydrolase (r0775), EC 3.5.4.16
   Formamidopyrimidine nucleoside triphosphate + H2O => 2,5-Diaminopyrimidine nucleoside triphosphate + Formate + H+  (cytosol)
   Genes: EFOG_RS04235
   MetaNetX MNXR85297

26. GTP 7, 8-8, 9-Dihydrolase (r0777), EC 3.5.4.16
   2,5-Diaminopyrimidine nucleoside triphosphate => 2,5-Diamino-6-(5-triphosphoryl-3,4-trihydroxy-2-oxopentyl)- amino-4-oxopyrimidine  (cytosol)
   Genes: EFOG_RS04235
   MetaNetX MNXR74388

27. 2-Amino-4-Hydroxy-6- (Erythro-1, 2, 3-Trihydroxypropyl) Dihydropteridine Triphosphate 7, 8-8, 9-Dihydrolase (r0708), EC 3.5.4.16
   7,8-dihydroneopterin 3-triphosphate(4-) + H2O => 2,5-Diamino-6-(5-triphosphoryl-3,4-trihydroxy-2-oxopentyl)- amino-4-oxopyrimidine  (cytosol)
   Genes: EFOG_RS04235
   MetaNetX MNXR74304